One subsystem of Model Exported from COBRA Toolbox (hongzhonglu/yeast_GEM_multi_omics_analysis), a genome-scale metabolic model of Saccharomyces cerevisiae S288C: 8 reactions and 5 genes.

reaction | equation | compartment | EC | gene rule | PMID
5,10-methylenetetrahydrofolate reductase (NADPH) | 5,10-methylenetetrahydrofolate + H+ + NADPH → 5-methyltetrahydrofolate + NADP(+) | cytoplasm | - | MET13 or MET12 | -
methylenetetrahydrofolate dehydrogenase (NADP) | 5,10-methylenetetrahydrofolate + NADP(+) ⇌ 5,10-methenyl-THF + NADPH | cytoplasm | - | ADE3 | -
methenyltetrahydrofolate cyclohydrolase | 5,10-methenyl-THF + H2O ⇌ 10-formyl-THF + H+ | cytoplasm | - | ADE3 | -
formate-tetrahydrofolate ligase | ATP + formate + THF ⇌ 10-formyl-THF + ADP + phosphate | cytoplasm | - | ADE3 | -
formate-tetrahydrofolate ligase | ATP + formate + THF ⇌ 10-formyl-THF + ADP + phosphate | cytoplasm | - | MIS1 | -
methenyltetrahydrifikate cyclohydrolase | 5,10-methenyl-THF + H2O ⇌ 10-formyl-THF + H+ | cytoplasm | - | MIS1 | -
methylenetetrahydrofolate dehydrogenase (NAD) | 5,10-methylenetetrahydrofolate + NAD → 5,10-methenyl-THF + NADH | cytoplasm | - | MTD1 | -
methylenetetrahydrofolate dehydrogenase (NADP) | 5,10-methylenetetrahydrofolate + NADP(+) ⇌ 5,10-methenyl-THF + NADPH | cytoplasm | - | MIS1 | -

Genes: MET13, MET12, ADE3, MIS1, MTD1

Subsystem: One carbon pool by folate